166486.0 (lanl/friendlyNets): Reactions with no subsystem (part 2 of 2)
Organism: Roseburia intestinalis
218 reactions and 201 genes.

103. Lactose galactohydrolase, EC 3.2.1.108, 3.2.1.23
   LACT + H2O <=> D-Glucose + Galactose  (cytosol)
   Genes: UQT29522.1 or UQT29523.1 or UQT32235.1 or UQT31725.1 or UQT29116.1 or UQT29736.1 or UQT30800.1 or UQT29744.1 or UQT31706.1 or UQT32040.1

104. Maltodextrin glucosidase (maltopentaose)
   Maltopentaose + H2O <=> Maltotetraose + D-Glucose  (cytosol)
   Genes: UQT31659.1

105. Maltodextrin glucosidase (maltohexaose)
   H2O + Maltohexaose <=> D-Glucose + Maltopentaose  (cytosol)
   Genes: UQT31659.1

106. Maltodextrin glucosidase (maltotetraose)
   H2O + Maltotetraose <=> D-Glucose + Amylotriose  (cytosol)
   Genes: UQT31660.1 or UQT30562.1

107. Maltodextrin glucosidase (maltoheptaose)
   Maltoheptaose + H2O <=> D-Glucose + Maltohexaose  (cytosol)
   Genes: UQT31660.1 or UQT30562.1

108. Amylomaltase (maltohexaose), EC 2.4.1.25
   Maltose + Maltohexaose <=> D-Glucose + Maltoheptaose  (cytosol)
   Genes: UQT32062.1 or UQT31099.1

109. Maltodextrin phosphorylase (maltohexaose)
   Phosphate + Maltohexaose <=> Glucose-1-phosphate + Maltopentaose  (cytosol)
   Genes: UQT29772.1 or UQT31431.1

110. Maltodextrin phosphorylase (maltopentaose)
   Phosphate + Maltopentaose <=> Glucose-1-phosphate + Maltotetraose  (cytosol)
   Genes: UQT29772.1 or UQT31431.1

111. 1,4-alpha-glucan-branching enzyme
   Phosphate + Glycogen <=> Glucose-1-phosphate + glycogen(n-1)  (cytosol)
   Genes: UQT29772.1 or UQT31431.1

112. glycogen synthase (ADPGlc), EC 2.4.1.21
   glycogen(n-1) + ADPglucose <=> Glycogen + ADP  (cytosol)
   Genes: UQT32442.1 or UQT32213.1

113. CDP-diacylglycerol synthetase (n-C14:1), EC 2.7.7.41
   1,2-ditetradec-7-enoyl-sn-glycerol 3-phosphate + CTP => CDP-1,2-ditetradec-7-enoylglycerol + PPi + H+  (cytosol)
   Genes: UQT29023.1

114. O3-acetyl-L-serine:thiosulfate 2-amino-2-carboxyethyltransferase (reducing, L-cysteine-forming), EC 2.5.1.47, 2.5.1.49
   H2S2O3 + O-Acetyl-L-serine + trdrd => Acetate + Sulfite + H+ + L-Cysteine + trdox  (cytosol)
   Genes: UQT30921.1

115. 7-methyl-3-hydroxy-octanoyl-ACP hydro-lyase, EC 4.2.1.0
   7-methyl-3-hydroxy-octanoyl-ACP <=> 7-methyl-trans-oct-2-enoyl-ACP + H2O  (cytosol)
   Genes: UQT30894.1

116. anteisoheptadecanoyl-UDP-glucosyltransferase (monoglucosyl)
   1,2-Dianteisoheptadecanoyl-sn-glycerol + UDP-glucose <=> Monoglucosyl-1,2 dianteisoheptadecanoylglycerol + UDP  (cytosol)
   Genes: UQT29932.1

117. anteisoheptadecanoyl-UDP-glucosyltransferase (diglucosyl)
   UDP-glucose + Monoglucosyl-1,2 dianteisoheptadecanoylglycerol <=> Diglucosyl-1,2 dianteisoheptadecanoylglycerol + UDP  (cytosol)
   Genes: UQT29932.1

118. NAD kinase (dTTP), EC 2.7.1.23
   TTP + NAD => dTDP + NADP + H+  (cytosol)
   Genes: UQT32207.1

119. methionyl aminopeptidase
   gly-pro-L + H2O => Glycine + L-Proline  (cytosol)
   Genes: UQT29934.1 or UQT30108.1

120. isotetradecanoyl-phosphatidate cytidylyltransferase, EC 2.7.7.41
   1,2-diisotetradecanoyl-sn-glycerol 3-phosphate + CTP => CDP-1,2-diisotetradecanoylglycerol + PPi + H+  (cytosol)
   Genes: UQT29023.1

121. lactate oxidation, EC 1.1.2.3
   L-Lactate + Ubiquinone-8 => Ubiquinol-8 + Pyruvate  (cytosol)
   Genes: UQT32194.1 or UQT30898.1

122. UTP:pyruvate 2-O-phosphotransferase, EC 2.7.1.40
   UTP + Pyruvate => UDP + Phosphoenolpyruvate + H+  (cytosol)
   Genes: UQT31381.1

123. pyruvate ferredoxin oxidoreductase, EC 1.2.7.1
   Reducedferredoxin + CO2 + Acetyl-CoA + H+ <=> Oxidizedferredoxin + CoA + Pyruvate  (cytosol)
   Genes: UQT29222.1 or UQT30722.1 or UQT30723.1 or UQT30722.1 or UQT30723.1

124. CTP:pyruvate 2-O-phosphotransferase, EC 2.7.1.40
   Pyruvate + CTP => Phosphoenolpyruvate + H+ + CDP  (cytosol)
   Genes: UQT31381.1

125. pyruvate carboxylase
   H2O + ATP + CO2 + Pyruvate => ADP + Phosphate + Oxaloacetate + 2 H+  (cytosol)

126. Undecaprenyl-diphospho-N-acetylmuramoyl-(N-acetylglucosamine)-, EC 6.3.1.2
   Undecaprenyl-diphospho-N-acetylmuramoyl-(N-acetylglucosamine)-L-alanyl-D-glutamyl-L-lysyl-D-alanyl-D-alanine + ATP + NH3 => Undecaprenyl-diphospho-N-acetylmuramoyl-(N-acetylglucosamine)-L-alanyl-D-glutaminyl-L-lysyl-D-alanyl-D-alanine + ADP + Phosphate + H+  (cytosol)
   Genes: UQT29449.1

127. guanylate kinase (GMP:dATP)
   H+ + dATP + GMP <=> GDP + dADP  (cytosol)
   Genes: UQT32500.1

128. 6-methyl-3-hydroxy-octanoyl-ACP hydro-lyase, EC 4.2.1.0
   6-methyl-3-hydroxy-octanoyl-ACP <=> 6-methyl-trans-oct-2-enoyl-ACP + H2O  (cytosol)
   Genes: UQT30894.1

129. Isomaltose 6-alpha-D-glucanohydrolase, EC 3.2.1.10
   Brachiose + H2O => 2 D-Glucose  (cytosol)
   Genes: UQT31660.1 or UQT30562.1

130. RNA transcription
   => RNA transcription  (cytosol)
   Genes: (UQT30165.1 or UQT30166.1) and UQT30686.1 and UQT29680.1 and UQT31928.1 and UQT30101.1 and (UQT30165.1 or UQT30166.1) and UQT29001.1

131. isotetradecanoyl-UDP-glucosyltransferase (monoglucosyl)
   1,2-Diisotetradecanoyl-sn-glycerol + UDP-glucose <=> Monoglucosyl-1,2 diisotetradecanoylglycerol + UDP  (cytosol)
   Genes: UQT29932.1

132. isotetradecanoyl-UDP-glucosyltransferase (diglucosyl)
   UDP-glucose + Monoglucosyl-1,2 diisotetradecanoylglycerol <=> Diglucosyl-1,2 diisotetradecanoylglycerol + UDP  (cytosol)
   Genes: UQT29932.1

133. murein D,D-carboxypeptidase (murein5p4p) (periplasm), EC 3.4.16.4
   two linked disacharide pentapeptide and tetrapeptide murein units (uncrosslinked, middle of chain) + H2O <=> D-Alanine + two linked disacharide tetrapeptide murein units (uncrosslinked, middle of chain)  (cytosol)
   Genes: UQT28985.1 or UQT30613.1 or UQT32403.1 or UQT32505.1 or UQT30902.1

134. murein D,D-carboxypeptidase (murein5px4p) (periplasm), EC 3.4.16.4
   two disacharide linked murein units, pentapeptide crosslinked tetrapeptide (A2pm->D-ala) (middle of chain) + H2O <=> D-Alanine + two disacharide linked murein units, tetrapeptide corsslinked tetrapeptide (A2pm->D-ala) (middle of chain)  (cytosol)
   Genes: UQT28985.1 or UQT30613.1 or UQT32403.1 or UQT32505.1 or UQT30902.1

135. D-alanine-poly(phosphoribitol) ligase, EC 6.1.1.13
   45 ATP + 45 D-Alanine + Prenol-45n teichoic acid => 45 PPi + 45 AMP + 90 H+ + Prenol-45n teichoic acid-alanine substituted  (cytosol)

136. stearoyl-lipoteichoic acid synthesis (n=24), unlinked, D-alanine substituted
   24 ATP + 24 D-Alanine + Stearoyllipoteichoic acid (n=24), linked, unsubstituted => 24 PPi + 24 AMP + 48 H+ + Stearoyllipoteichoic acid (n=24), linked, D-alanine substituted  (cytosol)

137. murein D,D-endopeptidase (murein4px4p) (periplasm)
   two disacharide linked murein units, tetrapeptide corsslinked tetrapeptide (A2pm->D-ala) (middle of chain) + H2O <=> two linked disacharide tetrapeptide murein units (uncrosslinked, middle of chain)  (cytosol)
   Genes: UQT28985.1 or UQT30613.1 or UQT32403.1 or UQT32505.1 or UQT30902.1

138. 3-hydroxyacyl-[acyl-carrier-protein] dehydratase (n-C18:1), EC 4.2.1.61
   (R)-3-hydroxy-cis-vacc-11-enoyl-[acyl-carrier protein] <=> trans-3-cis-11-vacceoyl-[acyl-carrier protein] + H2O  (cytosol)
   Genes: UQT30894.1

139. CDP-diacylglycerol synthetase (n-C12:0), EC 2.7.7.41
   1,2-didodecanoyl-sn-glycerol 3-phosphate + CTP => CDP-1,2-didodecanoylglycerol + PPi + H+  (cytosol)
   Genes: UQT29023.1

140. aminopeptidase, EC 3.4.13.18
   Ala-Leu + H2O => L-Alanine + L-Leucine  (cytosol)
   Genes: UQT29934.1 or UQT30108.1

141. Protein biosynthesis
   => Protein biosynthesis  (cytosol)
   Genes: (UQT29741.1 and (UQT30405.1 or UQT30351.1) and UQT30754.1 and UQT30571.1 and UQT29706.1 and UQT30168.1 and UQT30127.1 and UQT32380.1 and UQT30112.1 and UQT30114.1 and UQT29034.1 and UQT32083.1 and UQT30117.1 and UQT29007.1 and UQT30511.1 and UQT30104.1 and UQT29969.1 and (UQT31904.1 or UQT29740.1) and UQT30123.1 and UQT29684.1 and UQT29008.1 and UQT30126.1 and UQT30131.1 and UQT31906.1 and UQT29970.1 and UQT30130.1 and UQT31391.1 and UQT30712.1 and UQT32165.1 and UQT30120.1 and UQT31907.1 and UQT30687.1 and UQT30557.1 and UQT29632.1 and UQT30128.1 and UQT31905.1 and UQT30118.1 and UQT31430.1 and UQT30111.1 and UQT29668.1 and UQT30129.1 and UQT32268.1 and UQT30173.1 and UQT32071.1 and UQT30124.1 and (UQT30182.1 or UQT31939.1) and UQT29340.1 and UQT30121.1 and UQT29673.1 and UQT30169.1 and UQT30115.1 and UQT31444.1 and UQT30116.1 and UQT30573.1 and UQT30105.1 and UQT30163.1 and UQT28946.1 and UQT28993.1 and UQT30113.1 and UQT30100.1 and UQT30102.1 and UQT29082.1 and UQT29368.1 and UQT32317.1 and UQT30164.1 and UQT28947.1 and UQT30103.1 and UQT30125.1 and UQT31582.1 and UQT30122.1 and UQT32378.1 and UQT30119.1) or UQT30167.1 or UQT30011.1 or UQT30170.1

142. stearoyl-UDP-glucosyltransferase (monoglucosyl)
   1,2-Diacyl-sn-glycerol dioctadecanoyl + UDP-glucose <=> Monoglucosyl-1,2 distearoylglycerol + UDP  (cytosol)
   Genes: UQT29932.1

143. stearoyl-UDP-glucosyltransferase (diglucosyl)
   UDP-glucose + Monoglucosyl-1,2 distearoylglycerol <=> Diglucosyl-1,2 distearoylglycerol + UDP  (cytosol)
   Genes: UQT29932.1

144. stearoyl-lipoteichoic acid synthesis (n=24), linked, unsubstituted, EC 2.7.8.12
   24 CDPglycerol + Diglucosyl-1,2 distearoylglycerol => 24 CMP + 24 H+ + Stearoyllipoteichoic acid (n=24), linked, unsubstituted  (cytosol)

145. stearoyl-lipoteichoic acid synthesis (n=24), linked, N-acetylglucosamine substituted, EC 2.7.8.-
   24 UDP-N-acetylglucosamine + Stearoyllipoteichoic acid (n=24), linked, unsubstituted => 24 UDP + Stearoyllipoteichoic acid (n=24), linked, N-acetyl-D-glucosamine  (cytosol)

146. stearoyl-lipoteichoic acid synthesis (n=24), linked, glucose substituted, EC 2.4.1.52
   24 UDP-glucose + Stearoyllipoteichoic acid (n=24), linked, unsubstituted => 24 UDP + Stearoyllipoteichoic acid (n=24), linked, glucose substituted  (cytosol)

147. polyphosphate kinase, EC 2.7.4.1
   ATP + Phosphate <=> ADP + PPi  (cytosol)
   Genes: UQT29014.1 or UQT30730.1

148. dTDP-6-deoxy-L-mannose:NADP+ 4-oxidoreductase, EC 1.1.1.133
   GDP-L-rhamnose + NADP <=> GDP-4-oxo-L-rhamnose + NADPH + H+  (cytosol)
   Genes: UQT31285.1

149. CDP-diacylglycerol synthetase (n-C16:1), EC 2.7.7.41
   1,2-dihexadec-9-enoyl-sn-glycerol 3-phosphate + CTP => CDP-1,2-dihexadec-9-enoylglycerol + PPi + H+  (cytosol)
   Genes: UQT29023.1

150. anteisopentadecanoyl-phosphatidate cytidylyltransferase, EC 2.7.7.41
   1,2-dianteisopentadecanoyl-sn-glycerol 3-phosphate + CTP => PPi + H+ + CDP-1,2-dianteisopentadecanoylglycerol  (cytosol)
   Genes: UQT29023.1

151. N-Acetyl-D-glucosamine(anhydrous)N-Acetylmuramyl-tripeptide amidase
   N-Acetyl-D-glucosamine(anhydrous)N-Acetylmuramyl-tripeptide + H2O <=> L-alanine-D-glutamate-meso-2,6-diaminoheptanedioate + N-Acetyl-D-glucosamine(anhydrous)N-Acetylmuramic acid  (cytosol)
   Genes: UQT31116.1 or UQT29880.1 or UQT29318.1 or UQT30498.1

152. anhydrous-N-Acetylmuramyl-tripeptide amidase
   1,6-anhydrous-N-Acetylmuramyl-tripeptide + H2O <=> 1,6-anhydrous-N-Acetylmuramate + L-alanine-D-glutamate-meso-2,6-diaminoheptanedioate  (cytosol)
   Genes: UQT31116.1 or UQT29880.1 or UQT29318.1 or UQT30498.1

153. anhydrous-N-Acetylmuramyl-tetrapeptide amidase
   1,6-anhydrous-N-Acetylmuramyl-tetrapeptide + H2O <=> L-alanine-D-glutamate-meso-2,6-diaminoheptanedioate-D-alanine + 1,6-anhydrous-N-Acetylmuramate  (cytosol)
   Genes: UQT31116.1 or UQT29880.1 or UQT29318.1 or UQT30498.1

154. N-Acetyl-D-glucosamine(anhydrous)N-Acetylmuramyl-tetrapeptide amidase
   N-Acetyl-D-glucosamine(anhydrous)N-Acetylmuramyl-tetrapeptide + H2O <=> L-alanine-D-glutamate-meso-2,6-diaminoheptanedioate-D-alanine + N-Acetyl-D-glucosamine(anhydrous)N-Acetylmuramic acid  (cytosol)
   Genes: UQT31116.1 or UQT29880.1 or UQT29318.1 or UQT30498.1

155. Lysophospholipase L2 (2-acylglycerophosphoglycerol, n-C14:1), EC 3.1.1.5
   2-Acyl-sn-glycero-3-phosphoglycerol tetradec-7-enoyl + H2O => H+ + Glycerophosphoglycerol + tetradecenoate  (cytosol)
   Genes: UQT30727.1 or UQT31622.1

156. 1-Deoxy-D-xylulose kinase, EC 2.7.1.-
   1-Deoxy-D-xylulose + ATP => ADP + H+ + 1-deoxy-D-xylulose5-phosphate  (cytosol)
   Genes: UQT31788.1

157. Maltodextrin glucosidase (dextrin)
   Dextrin + 5 H2O => 6 D-Glucose  (cytosol)
   Genes: UQT31660.1 or UQT30562.1

158. 3-Phospho-D-glyceroyl phosphate phosphohydrolase, EC 3.6.1.7
   H2O + 1,3-Bisphospho-D-glycerate => Phosphate + H+ + 3-Phosphoglycerate  (cytosol)
   Genes: UQT30797.1

159. ATP:D-fructose 6-phosphotransferase, EC 2.7.1.1, 2.7.1.4
   D-Fructose + ATP => ADP + H+ + D-fructose-6-phosphate  (cytosol)
   Genes: UQT30560.1 or UQT31748.1

160. D-mannose-6-phosphate aldose-ketose-isomerase, EC 5.3.1.8
   D-mannose-6-phosphate <=> D-fructose-6-phosphate  (cytosol)
   Genes: UQT29822.1 or UQT31643.1

161. D-glucose-6-phosphate aldose-ketose-isomerase, EC 5.3.1.9
   D-glucose-6-phosphate <=> D-fructose-6-phosphate  (cytosol)
   Genes: UQT30248.1

162. isoheptadecanoyl-UDP-glucosyltransferase (monoglucosyl)
   1,2-Diisoheptadecanoyl-sn-glycerol + UDP-glucose <=> Monoglucosyl-1,2 diisoheptadecanoylglycerol + UDP  (cytosol)
   Genes: UQT29932.1

163. isoheptadecanoyl-UDP-glucosyltransferase (diglucosyl)
   UDP-glucose + Monoglucosyl-1,2 diisoheptadecanoylglycerol <=> Diglucosyl-1,2 diisoheptadecanoylglycerol + UDP  (cytosol)
   Genes: UQT29932.1

164. 1-octadec-7-enoyl-sn-glycerol 3-phosphate O-acyltransferase (n-C18:1), EC 2.3.1.51
   Octadecenoyl-ACP + H+ + 1-octadec-11-enoyl-sn-glycerol 3-phosphate => 1,2-dioctadec-11-enoyl-sn-glycerol 3-phosphate + ACP  (cytosol)
   Genes: UQT32388.1 or UQT29940.1

165. CDP-diacylglycerol synthetase (n-C18:1), EC 2.7.7.41
   CTP + 1,2-dioctadec-11-enoyl-sn-glycerol 3-phosphate => PPi + H+ + CDP-1,2-dioctadec-11-enoylglycerol  (cytosol)
   Genes: UQT29023.1

166. 13-methyl-3-hydroxy-tetra-decanoyl-ACP hydro-lyase, EC 4.2.1.0
   13-methyl-3-hydroxy-tetra-decanoyl-ACP <=> 13-methyl-trans-tetra-dec-2-enoyl-ACP + H2O  (cytosol)
   Genes: UQT30894.1

167. anteisoheptadecanoyl-phosphatidate cytidylyltransferase, EC 2.7.7.41
   1,2-dianteisoheptadecanoyl-sn-glycerol 3-phosphate + CTP => CDP-1,2-dianteisoheptadecanoylglycerol + PPi + H+  (cytosol)
   Genes: UQT29023.1

168. 3-hydroxyacyl-[acyl-carrier-protein] dehydratase (n-C18:0), EC 4.2.1.61
   R-3-Hydroxyoctadecanoyl-acyl-carrierprotein- <=> trans-octadec-2-enoyl-[acyl-carrier protein] + H2O  (cytosol)
   Genes: UQT30894.1

169. 3-Oxooctodecanoyl-ACP:malonyl-[acyl-carrier-protein] C-acyltransferase (decarboxylating), EC 2.3.1.0
   hexadecanoyl-acp + Malonyl-acyl-carrierprotein- => CO2 + ACP + 3-Oxooctodecanoyl-ACP  (cytosol)
   Genes: UQT30893.1

170. 3-Hydroxyoctodecanoyl-ACP:NADP+ oxidoreductase, EC 1.1.1.0
   3-Oxooctodecanoyl-ACP + NADPH + H+ <=> 3-Hydroxyoctodecanoyl-ACP + NADP  (cytosol)
   Genes: UQT30892.1

171. trans-Octodec-2-enoyl-ACP hydro-lyase, EC 4.2.1.0
   3-Hydroxyoctodecanoyl-ACP <=> trans-Octodec-2-enoyl-ACP + H2O  (cytosol)
   Genes: UQT30894.1

172. L-Lactate dehydrogenase (menaquinone), EC 1.1.2.3
   Menaquinone 8 + L-Lactate => Menaquinol 8 + Pyruvate  (cytosol)
   Genes: UQT32194.1 or UQT30898.1

173. 9-methyl-3-hydroxy-decanoyl-ACP hydro-lyase, EC 4.2.1.0
   9-methyl-3-hydroxy-decanoyl-ACP <=> 9-methyl-trans-dec-2-enoyl-ACP + H2O  (cytosol)
   Genes: UQT30894.1

174. Lysophospholipase L2 (2-acylglycerophosphoethanolamine, n-C14:1), EC 3.1.1.5
   2-Acyl-sn-glycero-3-phosphoethanolamine tetradec-7-enoyl + H2O => H+ + Glycerophosphoethanolamine + tetradecenoate  (cytosol)
   Genes: UQT30727.1 or UQT31622.1

175. CDP-diacylglycerol synthetase (n-C16:0), EC 2.7.7.41
   1,2-dihexadecanoyl-sn-glycerol 3-phosphate + CTP => PPi + H+ + CDP-1,2-dihexadecanoylglycerol  (cytosol)
   Genes: UQT29023.1

176. PPTT, EC 2.5.1.-, 2.5.1.33
   Isopentenyldiphosphate + pendp => PPi + H+ + all-trans-Hexaprenyl diphosphate  (cytosol)
   Genes: UQT32285.1 or UQT32286.1

177. trans-hexaprenyltranstransferase, EC 2.5.1.-, 2.5.1.30
   Isopentenyldiphosphate + all-trans-Hexaprenyl diphosphate => all-trans-Heptaprenyl diphosphate + PPi + H+  (cytosol)
   Genes: UQT32285.1 or UQT32286.1

178. rxn12008, EC 2.5.1.-
   Isopentenyldiphosphate + all-trans-Heptaprenyl diphosphate => Farnesylfarnesylgeraniol + PPi + H+  (cytosol)

179. Lysophospholipase L1 (2-acylglycerophosphoethanolamine, n-C18:0) (periplasm), EC 3.1.1.5
   H2O + H+ + L-2-Lysophosphatidylethanolamine => Glycerophosphoethanolamine + ocdca  (cytosol)
   Genes: UQT30727.1 or UQT31622.1

180. isohexadecanoyl-UDP-glucosyltransferase (monoglucosyl)
   1,2-Diisohexadecanoyl-sn-glycerol + UDP-glucose <=> UDP + Monoglucosyl-1,2 diisohexadecanoylglycerol  (cytosol)
   Genes: UQT29932.1

181. isohexadecanoyl-UDP-glucosyltransferase (diglucosyl)
   Monoglucosyl-1,2 diisohexadecanoylglycerol + UDP-glucose <=> Diglucosyl-1,2 diisohexadecanoylglycerol + UDP  (cytosol)
   Genes: UQT29932.1

182. palmitoyl-UDP-glucosyltransferase (monoglucosyl)
   1,2-Diacyl-sn-glycerol dihexadecanoyl + UDP-glucose <=> UDP + Monoglucosyl-1,2 dipalmitoylglycerol  (cytosol)
   Genes: UQT29932.1

183. palmitoyl-UDP-glucosyltransferase (diglucosyl)
   Monoglucosyl-1,2 dipalmitoylglycerol + UDP-glucose <=> Diglucosyl-1,2 dipalmitoylglycerol + UDP  (cytosol)
   Genes: UQT29932.1

184. isopentadecanoyl-phosphatidate cytidylyltransferase, EC 2.7.7.41
   1,2-diisopentadecanoyl-sn-glycerol 3-phosphate + CTP => PPi + H+ + CDP-1,2-diisopentadecanoylglycerol  (cytosol)
   Genes: UQT29023.1

185. Lysophospholipase L2 (2-acylglycerophosphotidate, n-C14:1), EC 3.1.1.5
   2-tetradec-7-enoyl-sn-glycerol 3-phosphate + H2O => 2 H+ + Glycerol-3-phosphate + tetradecenoate  (cytosol)
   Genes: UQT30727.1 or UQT31622.1

186. murein D,D-endopeptidase (murein4px4px4p) (periplasm)
   three disacharide linked murein units (tetrapeptide crosslinked tetrapeptide (A2pm->D-ala) & tetrapeptide corsslinked tetrapeptide (A2pm->D-ala)) (middle of chain) + H2O <=> three disacharide linked murein units (tetrapeptide crosslinked tetrapeptide (A2pm->D-ala), one uncrosslinked tetrapaptide) (middle of chain)  (cytosol)
   Genes: UQT28985.1 or UQT30613.1 or UQT32403.1 or UQT32505.1 or UQT30902.1

187. Undecaprenyl-diphospho-N-acetylmuramoyl-(N-acetylglucosamine)-, EC 6.3.1.2
   ATP + NH3 + Undecaprenyl-diphospho-N-acetylmuramoyl--N-acetylglucosamine-L-ala-D-glu-meso-2-6-diaminopimeloyl-D-ala-D-ala => Undecaprenyl-diphospho-N-acetylmuramoyl-(N-acetylglucosamine)-L-alanyl-D-glutaminyl-meso-2,6-diaminopimeloyl-D-alanyl-D-alanine + ADP + Phosphate + H+  (cytosol)
   Genes: UQT29449.1

188. CDP-glycerol:poly(glycerophosphate) glycerophosphotransferase, EC 2.7.8.12
   45 CDPglycerol + N-Acetyl-beta-D-mannosaminyl-1,4-N-acetyl-D- glucosaminyldiphosphoundecaprenol <=> 45 CMP + 45 H+ + Prenol-45n teichoic acid  (cytosol)
   Genes: UQT31316.1

189. Poly(glycerol-phosphate) alpha-glucosyltransferase, EC 2.4.1.52
   45 UDP-glucose + Prenol-45n teichoic acid => 45 UDP + Prenol-45n teichoic acid-glucose substituted  (cytosol)

190. isopentadecanoyl-UDP-glucosyltransferase (monoglucosyl)
   1,2-Diisopentadecanoyl-sn-glycerol + UDP-glucose <=> UDP + Monoglucosyl-1,2 diisopentadecanoylglycerol  (cytosol)
   Genes: UQT29932.1

191. isopentadecanoyl-UDP-glucosyltransferase (diglucosyl)
   Monoglucosyl-1,2 diisopentadecanoylglycerol + UDP-glucose <=> Diglucosyl-1,2 diisopentadecanoylglycerol + UDP  (cytosol)
   Genes: UQT29932.1

192. 3-hydroxyacyl-[acyl-carrier-protein] dehydratase (n-C14:1), EC 4.2.1.61
   (R)-3-hydroxy-cis-myristol-7-eoyl-[acyl-carrier protein] <=> trans-3-cis-7-myristoleoyl-[acyl-carrier protein] + H2O  (cytosol)
   Genes: UQT30894.1

193. myristoyl-UDP-glucosyltransferase (monoglucosyl)
   1,2-Diacyl-sn-glycerol ditetradecanoyl + UDP-glucose <=> UDP + Monoglucosyl-1,2 dimyristoylglycerol  (cytosol)
   Genes: UQT29932.1

194. myristoyl-UDP-glucosyltransferase (diglucosyl)
   Monoglucosyl-1,2 dimyristoylglycerol + UDP-glucose <=> Diglucosyl-1,2 dimyristoylglycerol + UDP  (cytosol)
   Genes: UQT29932.1

195. protein-dithiol:NADP+ oxidoreductase, EC 1.8.1.8
   Protein dithiol + NADP <=> Protein disulfide + NADPH + H+  (cytosol)
   Genes: UQT29796.1

196. Cystathionine L-homocysteine-lyase (deaminating), EC 4.4.1.8
   H2O + Cystathionine => NH3 + Pyruvate + Homocysteine  (cytosol)
   Genes: UQT32228.1

197. 4-amino-2-methyl-5-phosphomethylpyrimidine synthetase
   H2O + NAD + AIR <=> NADH + 2 Formate + 4 H+ + 4-Amino-5-phosphomethyl-2-methylpyrimidine  (cytosol)
   Genes: UQT29702.1

198. Cobalt-precorrin-2 C(20)-methyltransferase, EC 2.1.1.151
   Cobalt-precorrin 2 + S-Adenosyl-L-methionine + 2 H+ <=> S-Adenosyl-homocysteine + Cobalt-precorrin 3  (cytosol)
   Genes: UQT29144.1

199. isoheptadecanoyl-phosphatidate cytidylyltransferase, EC 2.7.7.41
   1,2-diisoheptadecanoyl-sn-glycerol 3-phosphate + CTP => PPi + H+ + CDP-1,2-diisoheptadecanoylglycerol  (cytosol)
   Genes: UQT29023.1

200. polyphosphate kinase, EC 2.7.4.1
   ATP + PPi + H+ <=> ADP + Triphosphate  (cytosol)
   Genes: UQT29014.1 or UQT30730.1

201. adenylate kinase (Inorganic triphosphate)
   Triphosphate + AMP <=> ADP + PPi  (cytosol)
   Genes: UQT30109.1

202. (S)-2-Aceto-2-hydroxybutanoate pyruvate-lyase (carboxylating), EC 2.2.1.6
   2-Oxobutyrate + 2-Hydroxyethyl-ThPP <=> TPP + 2-Aceto-2-hydroxybutanoate  (cytosol)
   Genes: (UQT31556.1 or UQT32266.1) and (UQT31555.1 or UQT29435.1)

203. rxn04132
   5-Hydroxyisourate + H2O => CO2 + H+ + (R)-Allantoin  (cytosol)

204. rxn04133
   H2O + 5-Hydroxyisourate => Allantoin + CO2 + H+  (cytosol)

205. RXN-13329
   NH3 + Glyoxalate => H2O + Iminoglycine  (cytosol)

206. O-Succinylbenzoyl-CoA 1,4-dihydroxy-2-naphthoate-lyase, EC 4.1.3.36
   Succinylbenzoyl-CoA => CoA + 1-4-Dihydroxy-2-naphthoate  (cytosol)

207. TECA4S
   30 UDP-N-acetyl-D-galactosamine + H2O + 30 UDP-glucose => 30 UDP + 30 H+ + 30 UMP + tcam  (cytosol)

208. nitrite Reductase (Ubiquinole-8, periplasm)
   Nitrite + 2 H+ + 3 Ubiquinol-8 => 2 H2O + NH3 + 3 Ubiquinone-8  (cytosol)

209. fumarate reductase, EC 1.3.99.1
   Fumarate + 2-Demethylmenaquinol 8 => Succinate + 2-Demethylmenaquinone 8  (cytosol)

210. diacylglycerol kinase (n-C18:0), EC 2.7.1.107
   ATP + 1,2-Diacyl-sn-glycerol dioctadecanoyl => ADP + 1,2-dioctadecanoyl-sn-glycerol 3-phosphate  (cytosol)

211. CDP-diacylglycerol synthetase (n-C18:0), EC 2.7.7.41
   1,2-dioctadecanoyl-sn-glycerol 3-phosphate + CTP => CDP-1,2-dioctadecanoylglycerol + PPi + H+  (cytosol)
   Genes: UQT29023.1

212. Adenosine 3',5'-bisphosphate 3'-phosphohydrolase, EC 3.1.3.7
   H2O + Adenosine 3-5-bisphosphate => Phosphate + AMP  (cytosol)

213. L-Arginine,NADPH:oxygen oxidoreductase (nitric-oxide-forming), EC 1.14.13.39
   NADPH + 3 O2 + 2 L-Arginine => 2 H2O + NADP + H+ + 2 Citrulline + 2 NO  (cytosol)

214. nitric oxide, NAD(P)H2:oxygen oxidoreductase, EC 1.14.12.17
   2 NO + NADH + 2 O2 => 2 Nitrate + NAD + H+  (cytosol)

215. CYSTATHIONASE-RXN
   H2O + (2R)-2-azaniumyl-4-{[(2R)-2-azaniumyl-2-carboxylatoethyl]sulfanyl}butanoate => L-Cysteine + L-Homoserine  (cytosol)

216. RXN-7678
   Chlorophyll b + NADP => 7(1)-Hydroxychlorophyll a + NADPH + O2  (cytosol)

217. biotin-carboxyl-carrier-protein:carbon-dioxide ligase (ADP-forming), EC 6.3.4.14
   H2CO3 + Holo-[carboxylase] + ATP => Carboxybiotin-carboxyl-carrier protein + ADP + Phosphate + H+  (cytosol)
   Genes: UQT30411.1

218. Acetyl-CoA:carbon-dioxide ligase (ADP-forming), EC 6.4.1.2
   Acetyl-CoA + Carboxybiotin-carboxyl-carrier protein => Malonyl-CoA + Holo-[carboxylase]  (cytosol)
   Genes: (UQT28984.1 or UQT30895.1) and (UQT28984.1 or UQT30895.1)